One subsystem of 12918_2018_542_MOESM2_ESM (PNNL-CompBio/Yarrowia-Modeling), a genome-scale metabolic model of Yarrowia lipolytica CLIB122: 3 reactions and 8 genes.

- H + Nicotinamide adenine dinucleotide phosphate reduced + O2 + Dodecanoate n C120 => H2O + NADP+ + omega-hydroxy-dodecanoate in the cytoplasm. Dodecanoate hydroxylase, encoded by YALI0E25982g and YALI0F01320g and YALI0D04422g.
- O2 + omega-hydroxy-dodecanoate => Hydrogen_peroxide + omega-oxo-dodecanoate in the cytoplasm. Fatty alcohol oxidase (dodecanoate), encoded by YALI0B14014g.
- H2O + NAD+ + omega-oxo-dodecanoate => H + Nicotinamide adenine dinucleotide reduced + Dodecanedioate in the cytoplasm. Aldehyde dehydrogenase (hydroxy-dodecanoate), encoded by YALI0B01298g and YALI0E15400g and YALI0A17875g and YALI0F23793g.

Genes: YALI0B01298g, YALI0E15400g, YALI0A17875g, YALI0F23793g, YALI0B14014g, YALI0E25982g, YALI0F01320g, YALI0D04422g

Subsystem: Dicarboxylic acid biosynthesis (C12DCA)